# D-Amino acid metabolism - Klebsiella pneumoniae subsp. pneumoniae KPNIH31
KEGG pathway kpy00470
Organism: Klebsiella pneumoniae subsp. pneumoniae KPNIH31 (Prokaryotes > Bacteria > Enterobacteria > Klebsiella)
Derived from the reference map by orthology, which does not show that the pathway is active here.
Class: Metabolism > Metabolism of other amino acids

[Hydroxyproline degradation, trans-4-hydroxy-L-proline => 2-oxoglutarate (module M00948, partly present)]
Step 1: Hydroxyproline <=> cis-4-Hydroxy-D-proline (R03296, EC 5.1.1.8). Catalysed by 4-hydroxyproline epimerase: KPNIH31_04610.
Step 2: cis-4-Hydroxy-D-proline => 1-Pyrroline-4-hydroxy-2-carboxylate. cis-4-Hydroxy-D-proline + Acceptor <=> 1-Pyrroline-4-hydroxy-2-carboxylate + Reduced acceptor (R11428, EC 1.5.99.-). Catalysed by D-hydroxyproline dehydrogenase subunit beta: KPNIH31_04615; D-hydroxyproline dehydrogenase subunit gamma: KPNIH31_04620.
Step 3: 1-Pyrroline-4-hydroxy-2-carboxylate => 2,5-Dioxopentanoate. 1-Pyrroline-4-hydroxy-2-carboxylate + H2O <=> 2,5-Dioxopentanoate + Ammonia (R02280, EC 3.5.4.22). Catalysed by 1-pyrroline-4-hydroxy-2-carboxylate deaminase: KPNIH31_04600.
Step 4: 2,5-Dioxopentanoate => 2-Oxoglutarate. 2,5-Dioxopentanoate + NADP+ + H2O <=> 2-Oxoglutarate + NADPH + H+ (R00264, EC 1.2.1.26). Catalysed by 2,5-dioxopentanoate dehydrogenase: KPNIH31_04595.

[Further reactions]
D-Ornithine => Putrescine. D-Ornithine <=> Putrescine + CO2 (R12304, EC 4.1.1.116). Catalysed by D-ornithine/D-lysine decarboxylase: KPNIH31_17990.
L-Arginine <=> D-Arginine (R00567, EC 5.1.1.10). Catalysed by amino-acid racemase: KPNIH31_20990.
L-Alanine <=> D-Alanine (R00401, EC 5.1.1.1). Catalysed by alanine racemase: alr (KPNIH31_01525), KPNIH31_15925.
D-Alanine => D-Alanyl-D-alanine. ATP + 2 D-Alanine <=> ADP + Orthophosphate + D-Alanyl-D-alanine (R01150, EC 6.3.2.4). Catalysed by D-alanine-D-alanine ligase: ddl (KPNIH31_03710), KPNIH31_05700.
L-Glutamine <=> D-Glutamine (R00579, EC 5.1.1.10). Catalysed by amino-acid racemase: KPNIH31_20990.
D-Glutamine => D-Glutamate. D-Glutamine + H2O <=> D-Glutamate + Ammonia (R01579, EC 3.5.1.2). Catalysed by glutaminase: KPNIH31_12345.
D-Glutamate => UDP-N-acetylmuramoyl-L-alanyl-D-glutamate. ATP + UDP-N-acetylmuramoyl-L-alanine + D-Glutamate <=> ADP + Orthophosphate + UDP-N-acetylmuramoyl-L-alanyl-D-glutamate (R02783, EC 6.3.2.9). Catalysed by UDP-N-acetylmuramoylalanine--D-glutamate ligase: murD (KPNIH31_03730).
N-Acetyl-D-glutamate <=> N-Acetyl-L-glutamate (R13097, EC 5.1.1.25). Catalysed by L-Ala-D/L-Glu epimerase / N-acetyl-D-glutamate racemase: KPNIH31_10940.
L-Glutamate <=> D-Glutamate (R00260, EC 5.1.1.3). Catalysed by glutamate racemase: KPNIH31_00565.
L-Serine <=> D-Serine (R00589, EC 5.1.1.10). Catalysed by amino-acid racemase: KPNIH31_20990.
D-Serine <=> Pyruvate. D-Serine <=> Pyruvate + Ammonia (R00221, EC 4.3.1.18). Catalysed by D-serine dehydratase: KPNIH31_25545.
L-Ornithine <=> D-Ornithine (R00672, EC 5.1.1.10, 5.1.1.12). Catalysed by ornithine racemase: KPNIH31_17980; amino-acid racemase: KPNIH31_20990.
D-Phenylalanine => Phenylpyruvate. D-Phenylalanine + H2O + Quinone <=> Phenylpyruvate + Ammonia + Hydroquinone (R01374, EC 1.4.5.1). Catalysed by D-amino-acid dehydrogenase: KPNIH31_14945, KPNIH31_15930.
L-Cysteine <=> D-Cysteine (R00903, EC 5.1.1.10). Catalysed by amino-acid racemase: KPNIH31_20990.
D-Cysteine => Pyruvate. D-Cysteine + H2O <=> Hydrogen sulfide + Ammonia + Pyruvate (R01874, EC 4.4.1.15). Catalysed by D-cysteine desulfhydrase: KPNIH31_16515.
LL-2,6-Diaminoheptanedioate <=> meso-2,6-Diaminoheptanedioate (R02735, EC 5.1.1.7). Catalysed by diaminopimelate epimerase: dapF (KPNIH31_00840).
meso-2,6-Diaminoheptanedioate => L-Lysine. meso-2,6-Diaminoheptanedioate <=> L-Lysine + CO2 (R00451, EC 4.1.1.20). Catalysed by diaminopimelate decarboxylase: KPNIH31_20980.
L-Lysine <=> D-Lysine (R00460, EC 5.1.1.10). Catalysed by amino-acid racemase: KPNIH31_20990.
D-Lysine => Cadaverine. D-Lysine <=> Cadaverine + CO2 (R12305, EC 4.1.1.116). Catalysed by D-ornithine/D-lysine decarboxylase: KPNIH31_17990.
